One subsystem of AGORA2 Salmonella enterica subsp enterica serovar Infantis str SARB27, a genome-scale metabolic model of Salmonella enterica subsp enterica serovar Infantis str SARB27, version 2.01: 14 reactions and 22 genes.

- 5-amino-1-(5-phospho-D-ribosyl)imidazole + Water → 4-Amino-5-hydroxymethyl-2-methylpyrimidine + glycolaldehyde + 0.5 O2 + hydrogenphosphate in the cytosol. 4-amino-5-hydroxymethyl-2-methylpyrimidine synthetase, encoded by SEENIN0B_RS26445. MetaNetX MNXR80464.
- 4-Amino-5-hydroxymethyl-2-methylpyrimidine + ATP → 4-Amino-2-methyl-5-phosphomethylpyrimidine + ADP + proton in the cytosol. hydroxymethylpyrimidine kinase (ATP) (EC 2.7.1.49), encoded by SEENIN0B_RS17005. MetaNetX MNXR2985.
- 4-Amino-2-methyl-5-phosphomethylpyrimidine + ATP → 2-Methyl-4-amino-5-hydroxymethylpyrimidine diphosphate + ADP in the cytosol. phosphomethylpyrimidine kinase (EC 2.7.4.7), encoded by 596155.6.2224_18.peg. MetaNetX MNXR69768.
- 2-Methyl-4-amino-5-hydroxymethylpyrimidine diphosphate + 4-Methyl-5-(2-phosphoethyl)-thiazole + proton → Diphosphate + Thiamin monophosphate in the cytosol. thiamine-phosphate diphosphorylase (EC 2.5.1.3), encoded by SEENIN0B_RS26440. MetaNetX MNXR55960.
- ATP + Thiamin monophosphate → ADP + Thiamine diphosphate in the cytosol. thiamine-phosphate kinase (EC 2.7.4.16), encoded by SEENIN0B_RS08835 or WP_000752138.1.
- 2-Methyl-4-amino-5-hydroxymethylpyrimidine diphosphate + 4-Methyl-5-[2-(phosphonooxy)ethyl]-1,3-thiazole-2-carboxylate + 2 proton ⇌ Carbon dioxide + Diphosphate + Thiamin monophosphate in the cytosol. Thiamine-phosphate diphosphorylase, encoded by 596155.6.4269_5.peg.
- 5-amino-1-(5-phospho-D-ribosyl)imidazole + Water + Nicotinamide adenine dinucleotide → 4-Amino-2-methyl-5-phosphomethylpyrimidine + 2 Formate + 3 proton + Nicotinamide adenine dinucleotide - reduced in the cytosol. 4-amino-2-methyl-5-phosphomethylpyrimidine synthetase, no gene assigned. MetaNetX MNXR68362.
- 5-amino-1-(5-phospho-D-ribosyl)imidazole + S-Adenosyl-L-methionine → 4-Amino-2-methyl-5-phosphomethylpyrimidine + carbon monoxide + 5-Deoxyadenosine + Formate + 2 proton + L-methionine in the cytosol. 4-amino-2-methyl-5-phosphomethylpyrimidine synthetase, encoded by 596155.6.4270_16.peg.
- Adenylyl-[ThiS protein] + S-sulfanylcysteine-[IscS protein] + Nicotinamide adenine dinucleotide phosphate - reduced ⇌ AMP + HS-[IscS protein] + Nicotinamide adenine dinucleotide phosphate + Thiocarboxy-[ThiS protein] in the cytosol. tRNA uracil 4-sulfurtransferase, encoded by 596155.6.433_21.peg.
- 1-deoxy-D-xylulose 5-phosphate + Iminoglycine + Thiocarboxy-[ThiS protein] ⇌ 2-[(2R,5Z)-2-Carboxy-4-methylthiazol-5(2H)-ylidene]ethyl phosphate + 2 Water + proton + [ThiS protein] in the cytosol. Thiazole synthase, encoded by 596155.6.4266.peg.
- ATP + L-cysteine + 1-deoxy-D-xylulose 5-phosphate + L-tyrosine → 4-Hydroxy-benzyl alcohol + 4-Methyl-5-(2-phosphoethyl)-thiazole + L-alanine + AMP + Carbon dioxide + Water + proton + Diphosphate in the cytosol. thiazole phosphate synthesis, encoded by SEENIN0B_RS26425 and (WP_001166829.1 or SEENIN0B_RS26430) and SEENIN0B_RS26435 and unknown gene and WP_000143859.1 and unknown gene. MetaNetX MNXR69971.
- ATP + Thiamin → ADP + proton + Thiamin monophosphate in the cytosol. thiamine kinase (EC 2.7.1.89), encoded by (SEENIN0B_RS05820 or WP_001257340.1) or WP_001030539.1.
- Water + Thiamin → 4-Amino-5-hydroxymethyl-2-methylpyrimidine + 4-Methyl-5-(2-hydroxyethyl)-thiazole + proton in the cytosol. thiaminase (EC 3.5.99.2), encoded by SEENIN0B_RS10190 or WP_001237059.1. MetaNetX MNXR5106.
- 4-Methyl-5-(2-hydroxyethyl)-thiazole + ATP → 4-Methyl-5-(2-phosphoethyl)-thiazole + ADP + proton in the cytosol. hydroxyethylthiazole kinase (EC 2.7.1.50), encoded by SEENIN0B_RS17010 or WP_001182149.1. MetaNetX MNXR2946.

Subsystem: Thiamine metabolism